AGORA2 Blautia torques ERR1022291: Lysine metabolism
Organism: Blautia torques ERR1022291
8 reactions and 7 genes.

1. N-acetyl-L,L-diaminopimelate deacetylase (DAPDA), EC 3.5.1.47
   H2O + N6-Acetyl-LL-2,6-diaminoheptanedioate ⇌ LL-2,6-Diaminoheptanedioate + Acetate  (cytosol)
   Genes: ERR1022291.contigs.RAST.CDS.1323

2. L,L-diaminopimelate aminotransferase (26DAPLLAT), EC 2.6.1.83
   LL-2,6-Diaminoheptanedioate + 2-Oxoglutarate ⇌ L-glutamate + H2O + H+ + 2,3,4,5-Tetrahydrodipicolinate  (cytosol)
   Genes: ERR1022291.contigs.RAST.CDS.301

3. Dihydrodipicolinate reductase (NADPH), reversible (DHDPRyr), EC 1.3.1.26
   2,3-Dihydrodipicolinate + H+ + NADPH ⇌ NADP+ + 2,3,4,5-Tetrahydrodipicolinate  (cytosol)

4. diaminopimelate epimerase (DAPE), EC 5.1.1.7
   LL-2,6-Diaminoheptanedioate ⇌ meso-2,6-Diaminoheptanedioate  (cytosol)
   Genes: ERR1022291.contigs.RAST.CDS.1004

5. diaminopimelate decarboxylase (DAPDC), EC 4.1.1.20
   meso-2,6-Diaminoheptanedioate + H+ → CO2 + L-lysine  (cytosol)
   Genes: ERR1022291.contigs.RAST.CDS.2645 or ERR1022291.contigs.RAST.CDS.1725

6. lysine decarboxylase (LYSDC), EC 4.1.1.18
   H+ + L-lysine → 1,5-Diaminopentane + CO2  (cytosol)
   Genes: ERR1022291.contigs.RAST.CDS.1385 or ERR1022291.contigs.RAST.CDS.184

7. dihydrodipicolinate synthase (DHDPS), EC 4.3.3.7
   L-Aspartate 4-semialdehyde + Pyruvate → 2,3-Dihydrodipicolinate + 2 H2O + H+  (cytosol)

8. L-2-Amino-6-oxopimelate conversion to 2,3,4,5-Tetrahydrodipicolinate (spontaneous) (L2A6ODs)
   L-2-Amino-6-oxopimelate → H2O + H+ + 2,3,4,5-Tetrahydrodipicolinate  (cytosol)

Genes: ERR1022291.contigs.RAST.CDS.301, ERR1022291.contigs.RAST.CDS.1323, ERR1022291.contigs.RAST.CDS.2645, ERR1022291.contigs.RAST.CDS.1725, ERR1022291.contigs.RAST.CDS.1004, ERR1022291.contigs.RAST.CDS.1385, ERR1022291.contigs.RAST.CDS.184